Bdellovibrionota (hariszaf/metabolic_toy_model): Glycerophospholipid metabolism
Organism: an organism or community that the file does not name
4 reactions and 2 genes.
The model file names no subsystems; reactions are grouped by the subsystem or pathway that their identifiers have in BiGG, VMH, KEGG or MetaCyc, so a group may be only a fragment of its pathway.

reaction | equation | compartment | EC | gene rule | PMID
sn-Glycero-3-phosphocholine glycerophosphohydrolase | H2O + Glycerophosphocholine → H+ + Glycerol-3-phosphate + Choline | cytosol | 3.1.4.2, 3.1.4.46 | ENSB:f584STYQ6wFAU-5 | -
sn-Glycerol-3-phosphate:NADP+ 2-oxidoreductase | NADP + Glycerol-3-phosphate ⇌ NADPH + H+ + Glycerone-phosphate | cytosol | 1.1.1.94 | ENSB:xQ0Ax3-oYm2PNo3 | -
sn-Glycerol-3-phosphate:NAD+ 2-oxidoreductase | NAD + Glycerol-3-phosphate ⇌ NADH + H+ + Glycerone-phosphate | cytosol | 1.1.1.8, 1.1.1.94 | ENSB:xQ0Ax3-oYm2PNo3 | -
sn-Glycero-3-phosphoethanolamine glycerophosphohydrolase | H2O + Glycerophosphoethanolamine → H+ + Glycerol-3-phosphate + Aminoethanol | cytosol | 3.1.4.2, 3.1.4.46 | ENSB:f584STYQ6wFAU-5 | -

Genes: ENSB:xQ0Ax3-oYm2PNo3, ENSB:f584STYQ6wFAU-5